One subsystem of E. coli iJR904 (bioasp/meneco-pp), a genome-scale metabolic model of an organism or community that the file does not name: 6 reactions.
The model file names no subsystems; reactions are grouped by the subsystem or pathway that their identifiers have in BiGG, VMH, KEGG or MetaCyc, so a group may be only a fragment of its pathway.

- Isocitrate → Succinate + Glyoxylate in the cytosol. Isocitrate lyase (EC 4.1.3.1), no gene assigned.
- Acetyl-CoA + Glyoxylate + H2O → H+ + mal-L + CoA in the cytosol. Malate synthase (EC 2.3.3.9), no gene assigned.
- mal-L + NAD+ → Pyruvate + CO2 + NADH in the cytosol. Malic enzyme (NAD) (EC 1.1.1.38, 1.1.1.39), no gene assigned.
- mal-L + NADP+ → Pyruvate + CO2 + NADPH in the cytosol. Malic enzyme (NADP) (EC 1.1.1.40), no gene assigned.
- CO2 + H2O + Phosphoenolpyruvate → H+ + Phosphate + Oxaloacetate in the cytosol. Phosphoenolpyruvate carboxylase (EC 4.1.1.31), no gene assigned.
- ATP C10H12N5O13P3 + Oxaloacetate → CO2 + ADP C10H12N5O10P2 + Phosphoenolpyruvate in the cytosol. Phosphoenolpyruvate carboxykinase (EC 4.1.1.49), no gene assigned.

Subsystem: Anaplerotic Reactions